698957.3 (emmamglass/bacterialvaginosis_interactions): Amino sugar and nucleotide sugar metabolism
Organism: Gardnerella vaginalis 1500E
12 reactions and 10 genes.
The model file names no subsystems; reactions are grouped by the subsystem or pathway that their identifiers have in BiGG, VMH, KEGG or MetaCyc, so a group may be only a fragment of its pathway.
The model names genes by KEGG entries, such as gvg:HMPREF0421_20175. These are probably homologs, not this organism's own genes.

- N-Acetyl-D-glucosamine 6-phosphate <-> N-Acetylmannosamine 6-phosphate in the cytosol. N-Acetyl-D-glucosamine 6-phosphate 2-epimerase (EC 5.1.3.9), encoded by gvg:HMPREF0421_20175.
- UDP-MurNAc + NADP <-> UDP-N-acetylglucosamine enolpyruvate + NADPH + H+ in the cytosol. UDP-N-acetylmuramate:NADP+ oxidoreductase (EC 1.1.1.158, 1.3.1.98), encoded by gva:HMPREF0424_0240.
- NAD + UDP-MurNAc <-> NADH + H+ + UDP-N-acetylglucosamine enolpyruvate in the cytosol. UDP-N-acetylmuramate:NADP+ oxidoreductase (EC 1.1.1.158, 1.3.1.98), encoded by gva:HMPREF0424_0240.
- UDP-L-Ara4FN + H+ + Undecaprenylphosphate <-> Undecaprenyl phosphate alpha-L-Ara4FN + UDP in the cytosol. Udp-4-Deoxy-4-Formamido-L-Arabinose:Undecaprenyl-Phosphate 4-Deoxy-4-Formamido-L-Arabinosyltransferase (EC 2.4.2.-, 2.7.8.30), encoded by dao:Desac_2864.
- H2O + N-Acetyl-D-glucosamine 6-phosphate <-> Acetate + D-Glucosamine phosphate in the cytosol. N-Acetyl-D-glucosamine-6-phosphate amidohydrolase (EC 3.5.1.25), encoded by gvg:HMPREF0421_20182.
- D-Glucosamine phosphate + H2O <-> 6-O-phosphonato-beta-D-fructofuranose + NH3 in the cytosol. D-Glucosamine-6-Phosphate Aminohydrolase (Ketol Isomerizing) (EC 3.5.99.6), encoded by gvh:HMPREF9231_0060.
- D-Glucosamine phosphate <-> D-Glucosamine1-phosphate in the cytosol. Phosphoglucosamine Mutase (EC 5.4.2.10), encoded by gva:HMPREF0424_1148.
- D-Glucosamine1-phosphate + Acetyl-CoA -> CoA + H+ + N-Acetyl-D-glucosamine1-phosphate in the cytosol. Glucosamine-1-Phosphate N-Acetyltransferase (EC 2.3.1.157), encoded by gva:HMPREF0424_1013.
- N-Acetyl-D-glucosamine1-phosphate + UTP <-> PPi + UDP-N-acetylglucosamine in the cytosol. Udp-N-Acetylglucosamine Diphosphorylase (EC 2.7.7.23), encoded by gva:HMPREF0424_1013.
- UDP-N-acetylglucosamine + Phosphoenolpyruvate -> UDP-N-acetylglucosamine enolpyruvate + Phosphate in the cytosol. Phosphoenolpyruvate:Udp-N-Acetyl-D-Glucosamine 1-Carboxyvinyl-Transferase (EC 2.5.1.7), encoded by gva:HMPREF0424_0206.
- UDP-N-acetylglucosamine <-> UDP-N-acetyl-D-mannosamine in the cytosol. UDP-N-acetyl-D-glucosamine 2-epimerase (EC 5.1.3.14), no gene assigned.
- Chitobiose + H2O <-> 2 N-Acetyl-beta-D-glucosamine in the cytosol. chitobiose N-acetylglucosaminohydrolase (EC 3.2.1.52), encoded by vig:BKP57_05100 or rim:ROI_35740.